One subsystem of Phycisphaera-mikurensis (paromita98/RECONSTRUCTION-OF-GENOME-SCALE-METABOLIC-MODEL), a genome-scale metabolic model of Phycisphaera mikurensis: 7 reactions.

1. glycerol-3-phosphate dehydrogenase (menaquinone 7), EC 1.1.5.3
   Glycerol-3-phosphate + Menaquinone 7 → Glycerone-phosphate + mql7  (cytosol)

2. sn-glycerol 3-phosphate:ubiquinone-8 oxidoreductase, EC 1.1.5.3
   Glycerol-3-phosphate + Ubiquinone-8 → Glycerone-phosphate + Ubiquinol-8  (cytosol)

3. glycerol-3-phosphate dehydrogenase (menaquinone-8), EC 1.1.5.3
   Glycerol-3-phosphate + Menaquinone 8 → Glycerone-phosphate + Menaquinol 8  (cytosol)

4. anaerobic glycerol-3-phosphate dehydrogenase, EC 1.1.5.3
   Glycerol-3-phosphate + 2-Demethylmenaquinone 8 → Glycerone-phosphate + 2-Demethylmenaquinol 8  (cytosol)

5. glycerol-3-phosphate dehydrogenase (methylmenaquinone 7), EC 1.1.5.3
   Glycerol-3-phosphate + methylmenaquinone 7 → Glycerone-phosphate + methymenaquinol 7  (cytosol)

6. sn-glycerol 3-phosphate:ubiquinone oxidoreductase, EC 1.1.5.3
   Glycerol-3-phosphate + Q → Glycerone-phosphate + QH2  (cytosol)

7. sn-glycerol 3-phosphate:quinone oxidoreductase, EC 1.1.5.3
   Glycerol-3-phosphate + Chinone → Glycerone-phosphate + Quinol  (cytosol)

Subsystem: nitrate reduction IX (dissimilatory)